The Consensus Genome-Scale Metabolic Model of Yeast (hongzhonglu/digital_cell_course): Transport [c, mm]
Organism: Saccharomyces cerevisiae S288C
14 reactions.

1. H2O transport, cytoplasm-mitochondrial membrane
   H2O [cytoplasm] <-> H2O [mitochondrial membrane]

2. carbon dioxide transport, cytoplasm-mitochondrial membrane
   carbon dioxide [cytoplasm] <-> carbon dioxide [mitochondrial membrane]

3. palmitoleoyl-CoA transport, cytoplasm-mitochondrial membrane
   palmitoleoyl-CoA(4-) [cytoplasm] <-> palmitoleoyl-CoA(4-) [mitochondrial membrane]

4. oleoyl-CoA transport, cytoplasm-mitochondrial membrane
   oleoyl-CoA [cytoplasm] <-> oleoyl-CoA [mitochondrial membrane]

5. diglyceride (1-16:0, 2-16:1) transport, mitochondrial membrane-cytoplasm
   diglyceride (1-16:0, 2-16:1) [mitochondrial membrane] <-> diglyceride (1-16:0, 2-16:1) [cytoplasm]

6. diglyceride (1-16:1, 2-16:1) transport, mitochondrial membrane-cytoplasm
   diglyceride (1-16:1, 2-16:1) [mitochondrial membrane] <-> diglyceride (1-16:1, 2-16:1) [cytoplasm]

7. diglyceride (1-18:0, 2-16:1) transport, mitochondrial membrane-cytoplasm
   diglyceride (1-18:0, 2-16:1) [mitochondrial membrane] <-> diglyceride (1-18:0, 2-16:1) [cytoplasm]

8. diglyceride (1-18:1, 2-16:1) transport, mitochondrial membrane-cytoplasm
   diglyceride (1-18:1, 2-16:1) [mitochondrial membrane] <-> diglyceride (1-18:1, 2-16:1) [cytoplasm]

9. diglyceride (1-16:0, 2-18:1) transport, mitochondrial membrane-cytoplasm
   diglyceride (1-16:0, 2-18:1) [mitochondrial membrane] <-> diglyceride (1-16:0, 2-18:1) [cytoplasm]

10. diglyceride (1-16:1, 2-18:1) transport, mitochondrial membrane-cytoplasm
   diglyceride (1-16:1, 2-18:1) [mitochondrial membrane] <-> diglyceride (1-16:1, 2-18:1) [cytoplasm]

11. palmitate transport, mitochondrial membrane-cytoplasm
   palmitate [mitochondrial membrane] <-> palmitate [cytoplasm]

12. stearate transport, mitochondrial membrane-cytoplasm
   stearate [mitochondrial membrane] <-> stearate [cytoplasm]

13. phosphatidylglycerol transport
   phosphatidylglycerol backbone [mitochondrial membrane] -> phosphatidylglycerol backbone [cytoplasm]
   Note: pseudo-reaction part of the SLIMEr formalism (PR #112); units in mg/gDWh

14. cardiolipin transport
   cardiolipin backbone [mitochondrial membrane] -> cardiolipin backbone [cytoplasm]
   Note: pseudo-reaction part of the SLIMEr formalism (PR #112); units in mg/gDWh